2-Oxocarboxylic acid metabolism - Pseudonocardia sp. DSM 110487
KEGG pathway psds01210
Organism: Pseudonocardia sp. DSM 110487 (Prokaryotes > Bacteria > Actinomycetota > Pseudonocardia)
The steps and any description are KEGG's general ones. This genome's genes are matched to them by orthology.
Only part of this genome's gene assignments is listed here.
Class: Pathway map

Valine/isoleucine biosynthesis, pyruvate => valine / 2-oxobutanoate => isoleucine (module M00019, complete in this genome)
Step 1: Pyruvate => (S)-2-Acetolactate. (S)-2-Acetolactate + CO2 <=> 2 Pyruvate (R00226, EC 2.2.1.6). Catalysed by acetolactate synthase I/II/III large subunit: K1T35_00075, K1T35_01390, K1T35_22225, K1T35_24570, K1T35_40150; acetolactate synthase I/III small subunit: ilvN (K1T35_40145).
Step 2: (S)-2-Acetolactate <=> 3-Hydroxy-3-methyl-2-oxobutanoic acid (R05071, EC 1.1.1.86). Catalysed by ketol-acid reductoisomerase: ilvC (K1T35_40140).
Step 3: 3-Hydroxy-3-methyl-2-oxobutanoic acid => (R)-2,3-Dihydroxy-3-methylbutanoate. (R)-2,3-Dihydroxy-3-methylbutanoate + NADP+ <=> 3-Hydroxy-3-methyl-2-oxobutanoic acid + NADPH + H+ (R04440, EC 1.1.1.86). Catalysed by ketol-acid reductoisomerase: ilvC.
- Alternative to steps 2-3: (S)-2-Acetolactate => (R)-2,3-Dihydroxy-3-methylbutanoate. (R)-2,3-Dihydroxy-3-methylbutanoate + NADP+ <=> (S)-2-Acetolactate + NADPH + H+ (R04439, EC 1.1.1.86). Catalysed by ketol-acid reductoisomerase: ilvC.
Step 4: (R)-2,3-Dihydroxy-3-methylbutanoate => 3-Methyl-2-oxobutanoic acid. (R)-2,3-Dihydroxy-3-methylbutanoate <=> 3-Methyl-2-oxobutanoic acid + H2O (R04441, EC 4.2.1.9). Catalysed by dihydroxy-acid dehydratase: K1T35_18335, ilvD (K1T35_40185).
Step 5: 3-Methyl-2-oxobutanoic acid <=> L-Valine. L-Valine + 2-Oxoglutarate <=> 3-Methyl-2-oxobutanoic acid + L-Glutamate (R01214, EC 2.6.1.42). Catalysed by branched-chain amino acid aminotransferase: K1T35_11210, K1T35_29355.
Step 6: New starting compound: 2-Oxobutanoate => (S)-2-Aceto-2-hydroxybutanoate. Pyruvate + 2-Oxobutanoate <=> (S)-2-Aceto-2-hydroxybutanoate + CO2 (R08648, EC 2.2.1.6). Catalysed by acetolactate synthase I/II/III large subunit: K1T35_00075, K1T35_01390, K1T35_22225, K1T35_24570, K1T35_40150; acetolactate synthase I/III small subunit: ilvN.
Step 7: (S)-2-Aceto-2-hydroxybutanoate <=> (R)-3-Hydroxy-3-methyl-2-oxopentanoate (R05069, EC 1.1.1.86). Catalysed by ketol-acid reductoisomerase: ilvC.
Step 8: (R)-3-Hydroxy-3-methyl-2-oxopentanoate => (R)-2,3-Dihydroxy-3-methylpentanoate. (R)-2,3-Dihydroxy-3-methylpentanoate + NADP+ <=> (R)-3-Hydroxy-3-methyl-2-oxopentanoate + NADPH + H+ (R05068, EC 1.1.1.86). Catalysed by ketol-acid reductoisomerase: ilvC.
Step 9: (R)-2,3-Dihydroxy-3-methylpentanoate => (S)-3-Methyl-2-oxopentanoic acid. (R)-2,3-Dihydroxy-3-methylpentanoate <=> (S)-3-Methyl-2-oxopentanoic acid + H2O (R05070, EC 4.2.1.9). Catalysed by dihydroxy-acid dehydratase: K1T35_18335, ilvD.
Step 10: (S)-3-Methyl-2-oxopentanoic acid <=> L-Isoleucine. L-Isoleucine + 2-Oxoglutarate <=> (S)-3-Methyl-2-oxopentanoic acid + L-Glutamate (R02199, EC 2.6.1.42). Catalysed by branched-chain amino acid aminotransferase: K1T35_11210, K1T35_29355.

Citrate cycle, first carbon oxidation, oxaloacetate => 2-oxoglutarate (module M00010, complete in this genome)
Step 1: Oxaloacetate + Acetyl-CoA => Citrate. Citrate + CoA <=> Acetyl-CoA + H2O + Oxaloacetate (R00351, EC 2.3.3.1, 2.3.3.3). Catalysed by citrate synthase: K1T35_03455, K1T35_03470, K1T35_27780, K1T35_32905; citrate (Re)-synthase: K1T35_32910.
Step 2: Citrate => Isocitrate. Citrate <=> cis-Aconitate + H2O (R01325, EC 4.2.1.3). Catalysed by aconitate hydratase A / 2-methylisocitrate dehydratase: K1T35_23325, K1T35_41460. Then: Isocitrate <=> cis-Aconitate + H2O (R01900, EC 4.2.1.3). Catalysed by aconitate hydratase A / 2-methylisocitrate dehydratase: K1T35_23325, K1T35_41460. Alternatively: Citrate <=> Isocitrate (R01324, EC 4.2.1.3). Catalysed by aconitate hydratase A / 2-methylisocitrate dehydratase: K1T35_23325, K1T35_41460.
Step 3: Isocitrate => 2-Oxoglutarate. Isocitrate + NADP+ <=> Oxalosuccinate + NADPH + H+ (R01899, EC 1.1.1.42). Catalysed by isocitrate dehydrogenase: K1T35_42625. Then: Oxalosuccinate <=> 2-Oxoglutarate + CO2 (R00268, EC 1.1.1.42). Catalysed by isocitrate dehydrogenase: K1T35_42625. Alternatively: Isocitrate + NADP+ <=> 2-Oxoglutarate + CO2 + NADPH + H+ (R00267, EC 1.1.1.42). Catalysed by isocitrate dehydrogenase: K1T35_42625.

Ornithine biosynthesis, glutamate => ornithine (module M00028, complete in this genome)
Step 1: L-Glutamate => N-Acetyl-L-glutamate. Acetyl-CoA + L-Glutamate <=> CoA + N-Acetyl-L-glutamate (R00259, EC 2.3.1.1). Catalysed by amino-acid N-acetyltransferase: K1T35_31745; glutamate N-acetyltransferase / amino-acid N-acetyltransferase: argJ (K1T35_16375); N-acetylglutamate synthase: K1T35_05450.
Step 2: N-Acetyl-L-glutamate => N-Acetyl-L-glutamate 5-phosphate. ATP + N-Acetyl-L-glutamate <=> ADP + N-Acetyl-L-glutamate 5-phosphate (R02649, EC 2.7.2.8). Catalysed by acetylglutamate kinase: argB (K1T35_16380).
Step 3: N-Acetyl-L-glutamate 5-phosphate => N-Acetyl-L-glutamate 5-semialdehyde. N-Acetyl-L-glutamate 5-semialdehyde + Orthophosphate + NADP+ <=> N-Acetyl-L-glutamate 5-phosphate + NADPH + H+ (R03443, EC 1.2.1.38). Catalysed by N-acetyl-gamma-glutamyl-phosphate reductase: argC (K1T35_16370).
Step 4: N-Acetyl-L-glutamate 5-semialdehyde => N-Acetylornithine. N-Acetylornithine + 2-Oxoglutarate <=> N-Acetyl-L-glutamate 5-semialdehyde + L-Glutamate (R02283, EC 2.6.1.11). Catalysed by acetylornithine/N-succinyldiaminopimelate aminotransferase: K1T35_16385.
Step 5: N-Acetylornithine => L-Ornithine. N-Acetylornithine + L-Glutamate <=> L-Ornithine + N-Acetyl-L-glutamate (R02282, EC 2.3.1.35). Catalysed by glutamate N-acetyltransferase / amino-acid N-acetyltransferase: argJ.

Leucine biosynthesis, 2-oxoisovalerate => 2-oxoisocaproate (module M00432, complete in this genome)
Step 1: 3-Methyl-2-oxobutanoic acid + Acetyl-CoA => alpha-Isopropylmalate. alpha-Isopropylmalate + CoA <=> Acetyl-CoA + 3-Methyl-2-oxobutanoic acid + H2O (R01213, EC 2.3.3.13). Catalysed by 2-isopropylmalate synthase: leuA (K1T35_01775), cimA (K1T35_40075).
Step 2: alpha-Isopropylmalate => (2R,3S)-3-Isopropylmalate. alpha-Isopropylmalate <=> 2-Isopropylmaleate + H2O (R03968, EC 4.2.1.33). Catalysed by 3-isopropylmalate/(R)-2-methylmalate dehydratase large subunit: leuC (K1T35_34530), leuC (K1T35_39960); 3-isopropylmalate/(R)-2-methylmalate dehydratase small subunit: leuD (K1T35_34525), leuD (K1T35_39955). Then: (2R,3S)-3-Isopropylmalate <=> 2-Isopropylmaleate + H2O (R04001, EC 4.2.1.33). Catalysed by 3-isopropylmalate/(R)-2-methylmalate dehydratase large subunit: leuC; 3-isopropylmalate/(R)-2-methylmalate dehydratase small subunit: leuD.
Step 3: (2R,3S)-3-Isopropylmalate => 4-Methyl-2-oxopentanoate. (2R,3S)-3-Isopropylmalate + NAD+ <=> (2S)-2-Isopropyl-3-oxosuccinate + NADH + H+ (R04426, EC 1.1.1.85). Catalysed by 3-isopropylmalate dehydrogenase: K1T35_40105. Then: 4-Methyl-2-oxopentanoate + CO2 <=> (2S)-2-Isopropyl-3-oxosuccinate (R01652). Non-enzymatic.

Ectoine biosynthesis, aspartate => ectoine (module M00033, complete in this genome)
Step 1: L-Aspartate => 4-Phospho-L-aspartate. ATP + L-Aspartate <=> ADP + 4-Phospho-L-aspartate (R00480, EC 2.7.2.4). Catalysed by aspartate kinase: K1T35_01795.
Step 2: 4-Phospho-L-aspartate => L-Aspartate 4-semialdehyde. L-Aspartate 4-semialdehyde + Orthophosphate + NADP+ <=> 4-Phospho-L-aspartate + NADPH + H+ (R02291, EC 1.2.1.11). Catalysed by aspartate-semialdehyde dehydrogenase: K1T35_01800.
Step 3: L-Aspartate 4-semialdehyde => L-2,4-Diaminobutanoate. L-Glutamate + L-Aspartate 4-semialdehyde <=> 2-Oxoglutarate + L-2,4-Diaminobutanoate (R06977, EC 2.6.1.76). Catalysed by diaminobutyrate-2-oxoglutarate transaminase: K1T35_30645, ectB (K1T35_45260).
Step 4: L-2,4-Diaminobutanoate => N(gamma)-Acetyldiaminobutyrate. L-2,4-Diaminobutanoate + Acetyl-CoA <=> N(gamma)-Acetyldiaminobutyrate + CoA (R06978, EC 2.3.1.178). Catalysed by L-2,4-diaminobutyric acid acetyltransferase: ectA (K1T35_45265).
Step 5: N(gamma)-Acetyldiaminobutyrate => Ectoine. N(gamma)-Acetyldiaminobutyrate <=> H2O + Ectoine (R06979, EC 4.2.1.108). Catalysed by L-ectoine synthase: K1T35_26290, K1T35_45255.

Isoleucine biosynthesis, pyruvate => 2-oxobutanoate (module M00535, partly present)
Step 1: Pyruvate => (R)-2-Methylmalate. Reaction R07399.
Step 2: (R)-2-Methylmalate => 2-Methylmaleate. (R)-2-Methylmalate <=> 2-Methylmaleate + H2O (R03896, EC 4.2.1.35). Catalysed by 3-isopropylmalate/(R)-2-methylmalate dehydratase large subunit: leuC; 3-isopropylmalate/(R)-2-methylmalate dehydratase small subunit: leuD.
Step 3: 2-Methylmaleate => D-erythro-3-Methylmalate. 2-Methylmaleate + H2O <=> D-erythro-3-Methylmalate (R03898, EC 4.2.1.35). Catalysed by 3-isopropylmalate/(R)-2-methylmalate dehydratase large subunit: leuC; 3-isopropylmalate/(R)-2-methylmalate dehydratase small subunit: leuD.
Step 4: D-erythro-3-Methylmalate => 2-Oxobutanoate. 2-Oxobutanoate + CO2 + NADH + H+ <=> D-erythro-3-Methylmalate + NAD+ (R00994, EC 1.1.1.85). Catalysed by 3-isopropylmalate dehydrogenase: K1T35_40105.

Further reactions
- Links 2-Oxoglutarate + L-Phenylalanine and L-Glutamate + Phenylpyruvate. L-Phenylalanine + 2-Oxoglutarate <=> Phenylpyruvate + L-Glutamate (R00694, EC 2.6.1.1). Catalysed by aspartate aminotransferase: K1T35_35125, K1T35_43535.
- Links 2-Oxoglutarate + L-Tyrosine and L-Glutamate + 3-(4-Hydroxyphenyl)pyruvate. L-Tyrosine + 2-Oxoglutarate <=> 3-(4-Hydroxyphenyl)pyruvate + L-Glutamate (R00734, EC 2.6.1.1). Catalysed by aspartate aminotransferase: K1T35_35125, K1T35_43535.
- 2-Oxoglutarate => Succinyl-CoA. 2 Reduced ferredoxin + Succinyl-CoA + CO2 + 2 H+ <=> 2 Oxidized ferredoxin + 2-Oxoglutarate + CoA (R01197, EC 1.2.7.11, 1.2.7.3). Catalysed by 2-oxoglutarate/2-oxoacid ferredoxin oxidoreductase subunit alpha: K1T35_19650, K1T35_43915; 2-oxoglutarate/2-oxoacid ferredoxin oxidoreductase subunit beta: K1T35_19655, K1T35_43920; 2-oxoglutarate ferredoxin oxidoreductase subunit delta: K1T35_19665; 2-oxoglutarate ferredoxin oxidoreductase subunit gamma: K1T35_19645.
- 2-Oxoglutarate => Succinyl-CoA. 2-Oxoglutarate + CoA + NAD+ <=> Succinyl-CoA + CO2 + NADH + H+ (R08549, EC 1.2.1.105). Catalysed by dihydrolipoyl dehydrogenase: lpdA (K1T35_17835), lpdA (K1T35_24235), lpdA (K1T35_29380); multifunctional 2-oxoglutarate metabolism enzyme: K1T35_41415.
- 2-Oxoadipate => Glutaryl-CoA. 2-Oxoadipate + CoA + NAD+ <=> Glutaryl-CoA + CO2 + NADH + H+ (R01933, EC 1.2.1.-). Catalysed by dihydrolipoyl dehydrogenase: lpdA.
- Pyruvate => Acetyl-CoA. Pyruvate + CoA + NAD+ <=> Acetyl-CoA + CO2 + NADH + H+ (R00209, EC 1.2.1.104). Catalysed by pyruvate dehydrogenase E1 component subunit alpha: pdhA (K1T35_21730); pyruvate dehydrogenase E1 component subunit beta: K1T35_21725; pyruvate dehydrogenase E1 component: K1T35_17125, aceE (K1T35_17845), aceE (K1T35_31295); dihydrolipoyl dehydrogenase: lpdA; pyruvate dehydrogenase E2 component (dihydrolipoyllysine-residue acetyltransferase): K1T35_16025, aceF (K1T35_17840), K1T35_21720, sucB (K1T35_29385).
- Pyruvate => Acetyl-CoA. 2 Reduced ferredoxin + Acetyl-CoA + CO2 + 2 H+ <=> 2 Oxidized ferredoxin + Pyruvate + CoA (R01196, EC 1.2.7.11). Catalysed by 2-oxoglutarate/2-oxoacid ferredoxin oxidoreductase subunit alpha: K1T35_19650, K1T35_43915; 2-oxoglutarate/2-oxoacid ferredoxin oxidoreductase subunit beta: K1T35_19655, K1T35_43920.
- 3-Methyl-2-oxobutanoic acid => 2-Methylpropanoyl-CoA. 3-Methyl-2-oxobutanoic acid + CoA + NAD+ <=> 2-Methylpropanoyl-CoA + CO2 + NADH + H+ (R01210, EC 1.2.1.25). Catalysed by 2-oxoisovalerate dehydrogenase E1 component subunit alpha: K1T35_09605, pdhA (K1T35_46850); 2-oxoisovalerate dehydrogenase E1 component subunit beta: K1T35_09600, K1T35_46845; dihydrolipoyl dehydrogenase: lpdA; 2-oxoisovalerate dehydrogenase E2 component (dihydrolipoyl transacylase): K1T35_09595, K1T35_46840.
- 2-Oxobutanoate <=> (S)-2-Aminobutanoate. (S)-2-Aminobutanoate + 2-Oxoglutarate <=> 2-Oxobutanoate + L-Glutamate (R10991, EC 2.6.1.42). Catalysed by branched-chain amino acid aminotransferase: K1T35_11210, K1T35_29355.
- (S)-3-Methyl-2-oxopentanoic acid => (S)-2-Methylbutanoyl-CoA. (S)-3-Methyl-2-oxopentanoic acid + CoA + NAD+ <=> (S)-2-Methylbutanoyl-CoA + CO2 + NADH + H+ (R03171, EC 1.2.1.25). Catalysed by 2-oxoisovalerate dehydrogenase E1 component subunit alpha: K1T35_09605, pdhA; 2-oxoisovalerate dehydrogenase E1 component subunit beta: K1T35_09600, K1T35_46845; dihydrolipoyl dehydrogenase: lpdA; 2-oxoisovalerate dehydrogenase E2 component (dihydrolipoyl transacylase): K1T35_09595, K1T35_46840.
- Oxaloacetate <=> L-Aspartate. L-Aspartate + 2-Oxoglutarate <=> Oxaloacetate + L-Glutamate (R00355, EC 2.6.1.1). Catalysed by aspartate aminotransferase: K1T35_35125, K1T35_43535.
- alpha-Isopropylmalate => (2R,3S)-3-Isopropylmalate. (2R,3S)-3-Isopropylmalate <=> alpha-Isopropylmalate (R10170, EC 4.2.1.33). Catalysed by 3-isopropylmalate/(R)-2-methylmalate dehydratase large subunit: leuC; 3-isopropylmalate/(R)-2-methylmalate dehydratase small subunit: leuD.
- (2R,3S)-3-Isopropylmalate => 4-Methyl-2-oxopentanoate. (2R,3S)-3-Isopropylmalate + NAD+ <=> 4-Methyl-2-oxopentanoate + CO2 + NADH + H+ (R10052, EC 1.1.1.85). Catalysed by 3-isopropylmalate dehydrogenase: K1T35_40105.
- 4-Methyl-2-oxopentanoate <=> L-Leucine. L-Leucine + 2-Oxoglutarate <=> 4-Methyl-2-oxopentanoate + L-Glutamate (R01090, EC 2.6.1.42). Catalysed by branched-chain amino acid aminotransferase: K1T35_11210, K1T35_29355.
- 4-Methyl-2-oxopentanoate => 3-Methylbutanoyl-CoA. 4-Methyl-2-oxopentanoate + CoA + NAD+ <=> 3-Methylbutanoyl-CoA + CO2 + NADH + H+ (R01651, EC 1.2.1.25). Catalysed by 2-oxoisovalerate dehydrogenase E1 component subunit alpha: K1T35_09605, pdhA; 2-oxoisovalerate dehydrogenase E1 component subunit beta: K1T35_09600, K1T35_46845; dihydrolipoyl dehydrogenase: lpdA; 2-oxoisovalerate dehydrogenase E2 component (dihydrolipoyl transacylase): K1T35_09595, K1T35_46840.
- L-Alanine <=> Pyruvate. L-Alanine + Glyoxylate <=> Pyruvate + Glycine (R00369, EC 2.6.1.44). Catalysed by alanine-glyoxylate transaminase / serine-glyoxylate transaminase / serine-pyruvate transaminase: K1T35_03760.
- 2-(2'-Methylthio)ethylmalic acid <=> 3-(2'-Methylthio)ethylmalic acid (R08620, EC 4.2.1.170). Catalysed by 3-isopropylmalate/(R)-2-methylmalate dehydratase large subunit: leuC.
- Links 2-Oxo-5-methylthiopentanoic acid and Homomethionine. 2-Oxo-5-methylthiopentanoic acid + L-Amino acid <=> Homomethionine + 2-Oxo acid (R08622, EC 2.6.1.-). Catalysed by branched-chain amino acid aminotransferase: K1T35_11210, K1T35_29355.
- 2-(3'-Methylthio)propylmalic acid <=> 3-(3'-Methylthio)propylmalic acid (R08624, EC 4.2.1.170). Catalysed by 3-isopropylmalate/(R)-2-methylmalate dehydratase large subunit: leuC.
- Links 2-Oxo-6-methylthiohexanoic acid and Dihomomethionine. 2-Oxo-6-methylthiohexanoic acid + L-Amino acid <=> Dihomomethionine + 2-Oxo acid (R08626, EC 2.6.1.-). Catalysed by branched-chain amino acid aminotransferase: K1T35_11210, K1T35_29355.
- 2-(4'-Methylthio)butylmalic acid <=> 3-(4'-Methylthio)butylmalic acid (R08628, EC 4.2.1.170). Catalysed by 3-isopropylmalate/(R)-2-methylmalate dehydratase large subunit: leuC.
- 2-(5'-Methylthio)pentylmalic acid <=> 3-(5'-Methylthio)pentylmalic acid (R08634, EC 4.2.1.170). Catalysed by 3-isopropylmalate/(R)-2-methylmalate dehydratase large subunit: leuC.
- 2-(6'-Methylthio)hexylmalic acid <=> 3-(6'-Methylthio)hexylmalic acid (R08641, EC 4.2.1.170). Catalysed by 3-isopropylmalate/(R)-2-methylmalate dehydratase large subunit: leuC.
- 2-(7'-Methylthio)heptylmalic acid <=> 3-(7'-Methylthio)heptylmalic acid (R08645, EC 4.2.1.170). Catalysed by 3-isopropylmalate/(R)-2-methylmalate dehydratase large subunit: leuC.

Modules complete in this genome
- Valine/isoleucine biosynthesis, pyruvate => valine / 2-oxobutanoate => isoleucine (M00019)
- Ornithine biosynthesis, glutamate => ornithine (M00028)
- Ectoine biosynthesis, aspartate => ectoine (M00033)
- Citrate cycle, first carbon oxidation, oxaloacetate => 2-oxoglutarate (M00010)
- Citrate cycle, second carbon oxidation, 2-oxoglutarate => oxaloacetate (M00011)
- Leucine biosynthesis, 2-oxoisovalerate => 2-oxoisocaproate (M00432)
- Pyruvate oxidation, pyruvate => acetyl-CoA (M00307)
